One subsystem of Path2Models BMID000000140750, a genome-scale metabolic model of Methanosalsum zhilinae (strain DSM 4017 / NBRC 107636 / OCM 62 / WeN5): 47 reactions and 132 genes.
The model assigns no subsystems; reactions are grouped by the KEGG pathway of their KEGG reaction, so a group may be only a fragment of its pathway. Arrows are two-way because the pipeline did not curate directions.

1. D-fructose-1,6-bisphosphate D-glyceraldehyde-3-phosphate-lyase (glycerone-phosphate-forming), EC 4.1.2.13
   D-fructofuranose 1,6-bisphosphate(4-) <-> D-glyceraldehyde 3-phosphate + glycerone phosphate  (intracellular)
   Genes: MZHIL_RS01340 [Mzhil_0254] or MZHIL_RS01410 [Mzhil_0268] or MZHIL_RS09380 [Mzhil_1866] or MetaCyc_GHPZ_270_MONOMER or MetaCyc_GHPZ_285_MONOMER
   KEGG R01068, R01070

2. D-Fructose-1,6-bisphosphate 1-phosphohydrolase, EC 3.1.3.11
   H2O + D-fructofuranose 1,6-bisphosphate(4-) <-> beta-D-fructofuranose 6-phosphate(2-) + phosphate  (intracellular)
   Genes: glpX [Mzhil_0841] or MZHIL_RS04180 [Mzhil_0819] or pfkC [Mzhil_0820] or MetaCyc_GHPZ_876_MONOMER
   KEGG R00762, R04780

3. D-arabino-hex-3-ulose-6-phosphate isomerase, EC 5.3.1.27
   beta-D-fructofuranose 6-phosphate(2-) <-> D-arabino-hex-3-ulose 6-phosphate(2-)  (intracellular)
   Genes: hxlA [Mzhil_0311] or hxlB [Mzhil_1920] or MetaCyc_GHPZ_1981_MONOMER
   KEGG R05339, R09780

4. D-arabino-hex-3-ulose-6-phosphate formaldehyde-lyase (D-ribulose-5-phosphate-forming), EC 4.1.2.-, 4.1.2.43
   D-ribulose 5-phosphate(2-) + formaldehyde <-> D-arabino-hex-3-ulose 6-phosphate(2-)  (intracellular)
   Genes: MZHIL_RS01380 [Mzhil_0262] or hxlA [Mzhil_0311]
   KEGG R05338

5. ATP:D-fructose-6-phosphate 1-phosphotransferase, EC 2.7.1.11
   H(+) + D-fructofuranose 1,6-bisphosphate(4-) + ADP <-> ATP + beta-D-fructofuranose 6-phosphate(2-)  (intracellular)
   Genes: MZHIL_RS04180 [Mzhil_0819] or pfkC [Mzhil_0820] or glpX [Mzhil_0841]
   KEGG R00756, R04779

6. (S)-malate:NAD+ oxidoreductase, EC 1.1.1.299, 1.1.1.37, 1.1.1.38
   H(+) + NADH(2-) + oxaloacetate <-> NAD(+) + (S)-malate  (intracellular)
   Genes: mdh [Mzhil_1752]
   KEGG R00342

7. 3-Phospho-D-glycerate:NAD+ 2-oxidoreductase, EC 1.1.1.95
   H(+) + NADH(2-) + 3-phospho-hydroxypyruvate <-> 3-phospho-D-glycerate + NAD(+)  (intracellular)
   Genes: serA [Mzhil_1019] or MetaCyc_GHPZ_1057_MONOMER
   KEGG R01513

8. 2-Phospho-D-glycerate 2,3-phosphomutase, EC 5.4.2.1, 5.4.2.4
   3-phospho-D-glycerate <-> 2-phospho-D-glycerate  (intracellular)
   Genes: MZHIL_RS08700 [Mzhil_1731] or gpmI [Mzhil_1877] or MetaCyc_GHPZ_1938_MONOMER or MetaCyc_GHPZ_1789_MONOMER
   KEGG R01518

9. 2-phospho-D-glycerate hydro-lyase (phosphoenolpyruvate-forming), EC 4.2.1.11
   H2O + phosphoenolpyruvate <-> 2-phospho-D-glycerate  (intracellular)
   Genes: eno [Mzhil_0400] or MetaCyc_GHPZ_419_MONOMER
   KEGG R00658

10. ATP:(R)-glycerate 2-phosphotransferase, EC 2.7.1.165, 2.7.1.31
   H(+) + 2-phospho-D-glycerate + ADP <-> D-glycerate + ATP  (intracellular)
   Genes: MZHIL_RS00040 [Mzhil_0008]
   KEGG R08572

11. methanol:NAD+ oxidoreductase, EC 1.1.1.244
   H(+) + NADH(2-) + formaldehyde <-> methanol + NAD(+)  (intracellular)
   Genes: MZHIL_RS08520 [Mzhil_1695]
   KEGG R00605

12. Methanol: coenzyme M methyltransferase, EC 2.1.1.246, 2.1.1.90
   H2O + methyl-CoM(1-) <-> methanol + coenzyme M  (intracellular)
   Genes: mtaC [Mzhil_1951] or mtaC [Mzhil_1953] or mtaA [Mzhil_0619] or mtaA [Mzhil_1957] or mtaB [Mzhil_1950] or mtaB [Mzhil_1952]
   KEGG R09098

13. 5-Methyl-5,6,7,8-tetrahydromethanopterin:2-mercaptoethanesulfonate 2-methyltransferas, EC 2.1.1.86
   5,6,7,8-tetrahydromethanopterin(3-) + methyl-CoM(1-) <-> 5-methyl-5,6,7,8-tetrahydromethanopterin + coenzyme M  (intracellular)
   Genes: mtrH [Mzhil_0753] or MZHIL_RS03830 [Mzhil_0754] or mtrE [Mzhil_1717] or mtrD [Mzhil_1718] or mtrC [Mzhil_1719] or MZHIL_RS08645 [Mzhil_1720] or mtrA [Mzhil_1721] or MZHIL_RS08655 [Mzhil_1722] or mtrG [Mzhil_1723] or mtrH [Mzhil_1724] or MetaCyc_GHPZ_1778_MONOMER or MetaCyc_GHPZ_1780_MONOMER or MetaCyc_GHPZ_1781_MONOMER or MetaCyc_GHPZ_781_MONOMER or MetaCyc_GHPZ_782_MONOMER or MetaCyc_GHPZ_1775_MONOMER or MetaCyc_GHPZ_1776_MONOMER or MetaCyc_GHPZ_1777_MONOMER or MetaCyc_GHPZ_1779_MONOMER or MetaCyc_GHPZ_1782_MONOMER
   KEGG R04347

14. 5,10-Methylenetetrahydromethanopterin:coenzyme-F420 oxidoreductase, EC 1.5.99.11
   H(+) + reduced coenzyme F420 + 5,10-methylenetetrahydromethanopterin(3-) <-> H(+) + 5-methyl-5,6,7,8-tetrahydromethanopterin + coenzyme gamma-F420-2(4-)  (intracellular)
   Genes: mer [Mzhil_0168]
   KEGG R04464

15. carbon monoxide dehydrogenase/acetyl-CoA synthase (CODH/ACS), EC 1.2.7.4, 1.2.99.2, 2.1.1.245, 2.3.1.-, 2.3.1.169
   H(+) + acetyl-CoA(4-) + 5,6,7,8-tetrahydromethanopterin(3-) <-> CoA + 5-methyl-5,6,7,8-tetrahydromethanopterin + carbon monoxide(1+)  (intracellular)
   Genes: acsC [Mzhil_1132] or cdhD [Mzhil_1133] or cdhC [Mzhil_1135] or cdhB [Mzhil_1136] or cdhA [Mzhil_1137]
   KEGG R09096

16. carbon-monoxide,water:ferredoxin oxidoreductase, EC 1.2.7.4
   CO(2) + reduced ferredoxin <-> oxidized ferredoxin + H2O + carbon monoxide(1+)  (intracellular)
   Genes: cdhB [Mzhil_1136] or cdhA [Mzhil_1137]
   KEGG R07157

17. pyruvate:ferredoxin 2-oxidoreductase (CoA-acetylating), EC 1.2.7.-, 1.2.7.1
   H(+) + CO(2) + reduced ferredoxin + acetyl-CoA(4-) <-> CoA + oxidized ferredoxin + pyruvate  (intracellular)
   Genes: MZHIL_RS10115 [Mzhil_2013] or porD [Mzhil_2014] or porA [Mzhil_2015] or porB [Mzhil_2016] or MZHIL_RS09900 [Mzhil_1970] or MetaCyc_GHPZ_939_MONOMER or MetaCyc_GHPZ_1319_MONOMER or MetaCyc_GHPZ_2076_MONOMER or MetaCyc_GHPZ_2077_MONOMER
   KEGG R01196

18. ATP:pyruvate,water phosphotransferase, EC 2.7.9.2
   H2O + pyruvate + ATP <-> 2 H(+) + AMP + phosphoenolpyruvate + phosphate  (intracellular)
   Genes: ppsA [Mzhil_0990] or pyk [Mzhil_0707] or MetaCyc_GHPZ_1027_MONOMER
   KEGG R00199

19. phosphate:oxaloacetate carboxy-lyase (adding phosphate;phosphoenolpyruvate-forming), EC 4.1.1.31
   H(+) + oxaloacetate + phosphate <-> CO(2) + H2O + phosphoenolpyruvate  (intracellular)
   Genes: ppcA [Mzhil_0941]
   KEGG R00345

20. sulfopyruvate carboxy-lyase, EC 4.1.1.79
   H(+) + 3-sulfonatopyruvate(2-) <-> CO(2) + sulfoacetaldehyde  (intracellular)
   Genes: comE [Mzhil_0779]
   KEGG R05774

21. Formylmethanofuran:(acceptor) oxidoreductase, EC 1.2.99.5
   4 H(+) + methanofuranate(4-) + CO(2) + AH2 <-> N-formylmethanofuran(5-) + H2O + an oxidized electron acceptor  (intracellular)
   Genes: MZHIL_RS01060 [Mzhil_0203] or MZHIL_RS01065 [Mzhil_0204] or MZHIL_RS01070 [Mzhil_0205] or MZHIL_RS01075 [Mzhil_0206] or MZHIL_RS03320 [Mzhil_0650] or MZHIL_RS03325 [Mzhil_0651] or MZHIL_RS03330 [Mzhil_0652] or MZHIL_RS03345 [Mzhil_0655] or MetaCyc_GHPZ_214_MONOMER or MetaCyc_GHPZ_213_MONOMER or MetaCyc_GHPZ_215_MONOMER or MetaCyc_GHPZ_676_MONOMER
   KEGG R03015

22. Formylmethanofuran:5,6,7,8-tetrahydromethanopterin 5-formyltransferase, EC 2.3.1.101
   H(+) + N-formylmethanofuran(5-) + 5,6,7,8-tetrahydromethanopterin(3-) <-> methanofuranate(4-) + N(5)-formyl-5,6,7,8-tetrahydromethanopterin(3-)  (intracellular)
   Genes: fhcD [Mzhil_2022] or MetaCyc_GHPZ_2085_MONOMER
   KEGG R03390

23. R08060, EC 1.2.99.5
   N-formylmethanofuran(5-) + H2O <-> methanofuranate(4-) + formate  (intracellular)
   Genes: MZHIL_RS01060 [Mzhil_0203] or MZHIL_RS01065 [Mzhil_0204] or MZHIL_RS01070 [Mzhil_0205] or MZHIL_RS01075 [Mzhil_0206] or MZHIL_RS03320 [Mzhil_0650] or MZHIL_RS03325 [Mzhil_0651] or MZHIL_RS03330 [Mzhil_0652] or MZHIL_RS03345 [Mzhil_0655]
   KEGG R08060

24. 5,10-Methenyltetrahydromethanopterin 10-hydrolase (decyclizing), EC 3.5.4.27
   H2O + 5,10-(methanylylidene)tetrahydromethanopterin(2-) <-> H(+) + N(5)-formyl-5,6,7,8-tetrahydromethanopterin(3-)  (intracellular)
   Genes: mch [Mzhil_1348] or MetaCyc_GHPZ_1400_MONOMER
   KEGG R03464

25. 5,10-Methylenetetrahydromethanopterin:coenzyme-F420 oxidoreductase, EC 1.12.98.2, 1.5.99.9
   H(+) + reduced coenzyme F420 + 5,10-(methanylylidene)tetrahydromethanopterin(2-) <-> 2 H(+) + coenzyme gamma-F420-2(4-) + 5,10-methylenetetrahydromethanopterin(3-)  (intracellular)
   Genes: MZHIL_RS01265 [Mzhil_0239]
   KEGG R04456

26. R08058, EC 4.3.-.-
   H2O + 5,10-methylenetetrahydromethanopterin(3-) <-> formaldehyde + 5,6,7,8-tetrahydromethanopterin(3-)  (intracellular)
   Genes: MZHIL_RS01380 [Mzhil_0262] or MetaCyc_GHPZ_279_MONOMER
   KEGG R08058

27. Methanol:oxygen oxidereductase, EC 1.1.3.13
   hydrogen peroxide + formaldehyde <-> methanol + dioxygen  (intracellular)
   Genes: MZHIL_RS08520 [Mzhil_1695]
   KEGG R00608

28. methanol:ferricytochrome-c oxidoreductase, EC 1.1.2.7
   2 H(+) + 2 ferrocytochrome c + formaldehyde <-> methanol + 2 ferricytochrome c  (intracellular)
   Genes: MZHIL_RS08520 [Mzhil_1695]
   KEGG R01146

29. 5,10-methylenetetrahydromethanopterin:glycine hydroxymethyltransferase, EC 2.1.2.-, 2.1.2.1
   H2O + glycine + 5,10-methylenetetrahydromethanopterin(3-) <-> L-serine + 5,6,7,8-tetrahydromethanopterin(3-)  (intracellular)
   Genes: glyA [Mzhil_0061]
   KEGG R09099

30. O-phospho-L-serine phosphohydrolase, EC 3.1.3.2, 3.1.3.26, 3.1.3.3, 3.1.3.8
   H2O + O-phospho-L-serine <-> L-serine + phosphate  (intracellular)
   Genes: serB [Mzhil_0238] or MetaCyc_GHPZ_253_MONOMER or MetaCyc_GHPZ_613_MONOMER or MetaCyc_GHPZ_254_MONOMER
   KEGG R00582

31. 5,10-Methylenetetrahydrofolate:glycine hydroxymethyltransferase, EC 2.1.2.1
   (6R)-5,10-methylenetetrahydrofolate + H2O + glycine <-> L-serine + (6S)-5,6,7,8-tetrahydrofolate  (intracellular)
   Genes: glyA [Mzhil_0061] or MetaCyc_GHPZ_66_MONOMER
   KEGG R00945

32. L-Serine:glyoxylate aminotransferase, EC 2.6.1.45
   L-serine + glyoxylate <-> glycine + 3-hydroxypyruvate  (intracellular)
   Genes: glyA [Mzhil_0061]
   KEGG R00588

33. R08059, EC 1.5.1.-
   NADPH + 5,10-(methanylylidene)tetrahydromethanopterin(2-) <-> NADP(+) + 5,10-methylenetetrahydromethanopterin(3-)  (intracellular)
   Genes: MZHIL_RS01265 [Mzhil_0239]
   KEGG R08059

34. hydrogen:N5,N10-methenyltetraydromethanopterin oxidoreductase, EC 1.12.98.2, 1.5.99.9
   H(+) + 5,10-methylenetetrahydromethanopterin(3-) <-> 5,10-(methanylylidene)tetrahydromethanopterin(2-) + H2  (intracellular)
   KEGG R04455

35. Hydrogen:Coenzyme F420 oxidoreductase, EC 1.12.98.1
   H(+) + reduced coenzyme F420 <-> H(+) + coenzyme gamma-F420-2(4-) + H2  (intracellular)
   Genes: MZHIL_RS01745 [Mzhil_0337] or MetaCyc_GHPZ_179_MONOMER or MetaCyc_GHPZ_356_MONOMER
   KEGG R03025

36. L-glutamate:coenzyme F420-1 ligase (GDP-forming), EC 6.3.2.34
   H(+) + coenzyme F420-1(3-) + GTP + L-glutamate <-> H(+) + GDP(2-) + coenzyme gamma-F420-2(4-) + phosphate  (intracellular)
   Genes: MZHIL_RS08710 [Mzhil_1733]
   KEGG R09400

37. L-glutamate:coenzyme F420-0 ligase (GDP-forming), EC 6.3.2.31
   H(+) + F420-0(2-) + GTP + L-glutamate <-> H(+) + coenzyme F420-1(3-) + GDP(2-) + phosphate  (intracellular)
   Genes: MZHIL_RS08710 [Mzhil_1733]
   KEGG R09399

38. Coenzyme B:coenzyme M:methanophenazine oxidoreductase, EC 1.8.98.1
   methanophenazine + coenzyme M + Coenzyme B <-> CoM-S-S-CoB(4-) + dihydromethanophenazine  (intracellular)
   Genes: hdrB [Mzhil_0328] or hdrC [Mzhil_0329] or MZHIL_RS03040 [Mzhil_0597] or MZHIL_RS03045 [Mzhil_0598] or hdrA2 [Mzhil_0654] or hdrB [Mzhil_0726] or hdrC [Mzhil_0727] or hdrA [Mzhil_0728]
   KEGG R04540

39. 2-(Methylthio)ethanesulfonate:N-(7-thioheptanoyl)-3-O-phosphothreonine S-(2-sulfoethyl)thiotransferase, EC 2.8.4.1
   methyl-CoM(1-) + Coenzyme B <-> CoM-S-S-CoB(4-) + methane  (intracellular)
   Genes: MZHIL_RS01895 [Mzhil_0368] or mcrB [Mzhil_0853] or mcrD [Mzhil_0854] or mcrC [Mzhil_0855] or mcrG [Mzhil_0856] or mcrA [Mzhil_0857] or atwA [Mzhil_1890]
   KEGG R04541

40. Trimethylamine methyltransferase, EC 2.1.1.247, 2.1.1.250
   methyl-CoM(1-) + dimethylaminium <-> trimethylamine + coenzyme M  (intracellular)
   Genes: mttB [Mzhil_0459] or Mzhil_0460 or mtbA [Mzhil_1020] or MZHIL_RS02360 [Mzhil_0461]
   KEGG R09124

41. monomethylamine:5-hydroxybenzimidazolylcobamide Co-methyltransferase, EC 2.1.1.247, 2.1.1.248
   NH4(+) + methyl-CoM(1-) <-> methylammonium + coenzyme M  (intracellular)
   Genes: mtbA [Mzhil_1020] or MZHIL_RS01695 [Mzhil_0326] or MZHIL_RS10275 [Mzhil_0630] or MZHIL_RS10370 [Mzhil_1522] or MZHIL_RS10375 [Mzhil_1525] or MZHIL_RS03210 [Mzhil_0629]
   KEGG R09998

42. dimethylamine:5-hydroxybenzimidazolylcobamide Co-methyltransferase, EC 2.1.1.247, 2.1.1.249
   coenzyme M + dimethylaminium <-> methylammonium + methyl-CoM(1-)  (intracellular)
   Genes: mtbA [Mzhil_1020] or mtbC [Mzhil_0604] or mtbB [Mzhil_0605]
   KEGG R09999

43. (2S)-lactyl-2-diphospho-5'-guanosine:7,8-didemethyl-8-hydroxy-5-deazariboflavin lactylphosphotransferase, EC 2.7.8.28
   H(+) + GMP(3-) + F420-0(2-) <-> 7,8-didemethyl-8-hydroxy-5-deazariboflavin + L-lactyl-2-diphospho-5'-guanosine  (intracellular)
   Genes: cofD [Mzhil_1840] or MetaCyc_GHPZ_1901_MONOMER
   KEGG R09398

44. 4-hydroxyphenylpyruvate:5-amino-6-(D-ribitylamino)uracil 4-hydroxybenzyltransferase, EC 2.5.1.77
   3 H(+) + NH4(+) + 7,8-didemethyl-8-hydroxy-5-deazariboflavin + oxalate(2-) + 2 5'-deoxyadenosine + 2 L-methionine zwitterion <-> H(+) + 3-(4-hydroxyphenyl)pyruvate + 2 S-adenosyl-L-methionine + H2O + 5-amino-6-(D-ribitylamino)uracil  (intracellular)
   Genes: cofG [Mzhil_1604] or cofH [Mzhil_1605] or MetaCyc_GHPZ_1659_MONOMER or MetaCyc_GHPZ_1660_MONOMER
   KEGG R09396

45. GTP:2-phospho-L-lactate guanylyltransferase, EC 2.7.7.68
   H(+) + (2S)-2-phospholactate + GTP <-> diphosphate(3-) + L-lactyl-2-diphospho-5'-guanosine  (intracellular)
   Genes: cofC [Mzhil_1606] or MetaCyc_GHPZ_1661_MONOMER
   KEGG R09397

46. Acetate:CoA ligase (AMP-forming), EC 6.2.1.1
   diphosphate(3-) + AMP + acetyl-CoA(4-) <-> CoA + acetate + ATP  (intracellular)
   Genes: MZHIL_RS04580 [Mzhil_0901] or acs [Mzhil_1234] or MetaCyc_GHPZ_1179_MONOMER or MetaCyc_GHPZ_1180_MONOMER or MetaCyc_GHPZ_1183_MONOMER or MetaCyc_GHPZ_1284_MONOMER
   KEGG R00235

47. 3-Phosphoserine:2-oxoglutarate aminotransferase, EC 2.6.1.52
   2-oxoglutarate + O-phospho-L-serine <-> 3-phospho-hydroxypyruvate + L-glutamate  (intracellular)
   KEGG R04173

Subsystem: Methane metabolism